Lactobacillus sp. UMNPBX4 (Tjmoutinho/Lactobacillus): Chloroalkane and chloroalkene degradation
Organism: Lactobacillus sp. UMNPBX4
3 reactions and 2 genes.
The model file names no subsystems; reactions are grouped by the subsystem or pathway that their identifiers have in BiGG, VMH, KEGG or MetaCyc, so a group may be only a fragment of its pathway.

reaction | equation | compartment | EC | gene rule | PMID
rxn14054_c: trans-3-Chloro-2-propene-1-ol:NAD+ oxidoreductase | NAD + trans-3-Chloro-2-propene-1-ol <=> NADH + H+ + 3-Chloroallyl aldehyde | cytosol | 1.1.1.1 | 2042043_._3_._peg_._1321 | -
rxn14089_c: cis-3-Chloro-2-propene-1-ol:NAD+ oxidoreductase | NAD + cis-3-Chloro-2-propene-1-ol <=> NADH + H+ + cis-3-Chloroallyl aldehyde | cytosol | 1.1.1.1 | 2042043_._3_._peg_._1321 | -
rxn00428_c: dichloromethane chloride-lyase (adding H2O; chloride-hydrolysing; formaldehyde-forming) | H2O + Dichloromethane <=> Formaldehyde + 2 H+ + 2 Cl- | cytosol | 4.5.1.3 | 2042043_._3_._peg_._1577 | -